2702.177 (emmamglass/bacterialvaginosis_interactions), a genome-scale metabolic model of Gardnerella vaginalis: subsystems with one or two reactions
The model file names no subsystems; reactions are grouped by the subsystem or pathway that their identifiers have in BiGG, VMH, KEGG or MetaCyc, so a group may be only a fragment of its pathway.
Identifiers like gva:HMPREF0424_0359 are KEGG genes, often of other species, which seem to stand in for this genome's matching genes.

- H2O + Acetyl-CoA + Acetoacetyl-CoA -> CoA + H+ + HMG-CoA in the cytosol. Hydroxymethylglutaryl Coa Synthase, Mitochondrial (EC 2.3.3.10, 4.1.3.5), encoded by gva:HMPREF0424_0359.
Subsystem: Synthesis and degradation of ketone bodies

- L-Alanine <-> D-Alanine in the cytosol. ALAR (EC 5.1.1.1), encoded by rrs:RoseRS_2559 or coa:DR71_1499 or gva:HMPREF0424_1052.
- ATP + 2 D-Alanine -> ADP + Phosphate + H+ + Ala-Ala in the cytosol. ALAALAr (EC 6.3.2.4), encoded by gva:HMPREF0424_1233.
Subsystem: D-Alanine metabolism

- Carbamate + ATP <-> ADP + Carbamoylphosphate in the cytosol. ATP:carbamate phosphotransferase (EC 2.7.2.2), encoded by taa:NMY3_02481 or gva:HMPREF0424_0917 or gva:HMPREF0424_0918 or haxi:HAALTHF_04080n.
Subsystem: Nitrogen metabolism

- Acrylamide + H2O -> Acrylate + NH3 in the cytosol. Acrylamidase (EC 3.5.1.4), encoded by lagg:B0E33_10030.
Subsystem: Styrene degradation

- Indole-3-acetamide + H2O -> Indoleacetate + NH3 in the cytosol. Indole Acetamide Hydrolase (EC 3.5.1.4), encoded by lagg:B0E33_10030.
- Serotonin + Acetyl-CoA -> N-Acetylserotonin + CoA + H+ in the cytosol. Acetyl-CoA:aralkylamine N-acetyltransferase (EC 2.3.1.87), encoded by sff:FOB90_08355.
Subsystem: Tryptophan metabolism

- L-Ascorbate + Protein N-pros-phosphohistidine <-> L-Ascorbate 6-phosphate + Protein histidine in the cytosol. rxn07486 (EC 2.7.1.69), encoded by gva:HMPREF0424_0633 or gva:HMPREF0424_1264 or gva:HMPREF0424_1267 or gva:HMPREF0424_1266.
Subsystem: Ascorbate and aldarate metabolism

- O-Acetyl-L-serine + Selenide <-> Selenocysteine + Acetate in the cytosol. O3-Acetyl-L-serine acetate-lyase (adding hydrogen sulfide) (EC 2.5.1.47), encoded by pfla:Pflav_073950 or gvg:HMPREF0421_21031.
Subsystem: superpathway of seleno-compound metabolism

- H+ + H2CO3 <-> H2O + CO2 in the cytosol. Carbonic acid hydro-lyase (EC 4.2.1.1), encoded by gvh:HMPREF9231_0030.
Subsystem: cyanate degradation

- 4-Oxobutanoate + NADH + H+ <-> 4-Hydroxybutanoate + NAD in the cytosol. 4-Hydroxybutanoate:NAD+ oxidoreductase (EC 1.1.1.61, 1.2.1.16), encoded by gva:HMPREF0424_0561.
- Butanal + NAD + CoA <-> Butyryl-CoA + NADH + H+ in the cytosol. butanal dehydrogenase (EC 1.2.1.10, 1.2.1.57, 1.2.1.87), encoded by gva:HMPREF0424_0254.
Subsystem: Butanoate metabolism

- 3-Ketolactose + H2O <-> beta-D-Glucose + 3-Keto-beta-D-galactose in the cytosol. 3-Ketolactose Hydrolase (EC 3.2.1.23), encoded by bbp:BBPR_0482.
Subsystem: lactose degradation II

- 2-Dehydro-3-deoxy-D-xylonate <-> Glycolaldehyde + Pyruvate in the cytosol. 2-Dehydro-3-Deoxy-D-Pentonate Glycolaldehyde-Lyase (Pyruvate-Forming) (EC 4.1.2.28), encoded by est:DN752_12410.
- UTP + Glucose-1-phosphate <-> UDP-glucose + PPi in the cytosol. GALU (EC 2.7.7.9), encoded by gva:HMPREF0424_0790.
Subsystem: Pentose and glucuronate interconversions

- ribose-5-phosphate + Aminofructose 6-phosphate <-> Iminoerythrose 4-phosphate + Sedoheptulose7-phosphate in the cytosol. 1-deoxy-1-imino-D-erythrose 4-phosphate synthase (EC 2.2.1.1), encoded by apv:Apar_0129 or gva:HMPREF0424_0902.
Subsystem: Biosynthesis of ansamycins

- UDP-N-acetylglucosamine + Undecaprenylphosphate <-> UMP + Undecaprenyl diphospho N-acetyl-glucosamine in the cytosol. Udp-N-Acetyl-D-Glucosamine:Undecaprenyl-Phosphate N-Acetyl-D-Glucosamine Phosphotransferase (EC 2.7.8.33), encoded by gva:HMPREF0424_1083.
Subsystem: enterobacterial common antigen biosynthesis

- Glycerone + Phosphoenolpyruvate -> Pyruvate + Glycerone-phosphate in the cytosol. Phosphoenolpyruvate:glycerone phosphotransferase (EC 2.7.1.121), encoded by aey:CDG81_05300.
Subsystem: glycerol degradation V

- BIOT + ATP -> Biotinyl-5-AMP + PPi in the cytosol. Biotin:CoA ligase (AMP-forming) (EC 6.2.1.11, 6.3.4.10, 6.3.4.11), encoded by gva:HMPREF0424_1201 or wci:WS105_0555.
- Apo-[carboxylase] + Biotinyl-5-AMP <-> Holo-[carboxylase] + AMP + 2 H+ in the cytosol. Biotinyl-5'-AMP:apo-[carboxylase] ligase (AMP-forming) (EC 6.3.4.10, 6.3.4.11, 6.3.4.15), encoded by gva:HMPREF0424_1201 or wci:WS105_0555.
Subsystem: Biotin metabolism

- NADPH + FMN + H+ <-> FMNH2 + NADP in the cytosol. FMN reductase (EC 1.5.1.-, 1.5.1.29, 1.5.1.38), encoded by gvg:HMPREF0421_20229.
Subsystem: Butirosin and neomycin biosynthesis

- GDP-mannose + Dolichyl phosphate + H+ <-> Dolichyl phosphate D-mannose + GDP in the cytosol. GDPmannose:dolichyl-phosphate O-beta-D-mannosyltransferase (EC 2.4.1.83), encoded by nsr:NS506_07821.
Subsystem: N-Glycan biosynthesis

- Molybdopterin + ATP <-> 5'-O-{[({[(5aR,8R,9aR)-2-amino-4-oxo-6-sulfanyl-7-sulfido-3,5,5a,8,9a,10-hexahydro-4H-pyrano[3,2-g]pteridin-8-yl]methoxy}phosphinato)oxy]phosphinato}adenosine + PPi in the cytosol. ATP:molybdopterin adenylyltransferase (EC 2.7.7.75), encoded by bbay:A4V04_07180.
- Molybdate + 5'-O-{[({[(5aR,8R,9aR)-2-amino-4-oxo-6-sulfanyl-7-sulfido-3,5,5a,8,9a,10-hexahydro-4H-pyrano[3,2-g]pteridin-8-yl]methoxy}phosphinato)oxy]phosphinato}adenosine + H+ <-> Mo-molybdopterin + H2O + AMP in the cytosol. Adenylyl-Molybdopterin:Molybdate Molybdate Transferase (Amp-Forming) (EC 2.10.1.1), encoded by iva:Isova_2221 or aai:AARI_04680 or lxl:KDY119_02433.
Subsystem: molybdenum cofactor biosynthesis

- Inositol 1-phosphate + H2O -> L-Inositol + Phosphate in the cytosol. 1D-myo-Inositol 1-phosphate phosphohydrolase (EC 3.1.3.25), encoded by gva:HMPREF0424_0896.
- Inositol 4-phosphate + H2O -> Phosphate + L-Inositol in the cytosol. 1D-myo-Inositol 4-phosphate phosphohydrolase (EC 3.1.3.25), encoded by gva:HMPREF0424_0896.
Subsystem: Inositol phosphate metabolism

- H2O + (R)-Prunasin <-> Mandelonitrile + ALPHA-D-GLUCOSE in the cytosol. (R)-Prunasin beta-D-glucohydrolase (EC 3.2.1.118), encoded by now:GBF35_11770.
- (R)-Prunasin + ALPHA-D-GLUCOSE <-> (R)-Amygdalin + H2O in the cytosol. amygdalin beta-glucosidase (EC 3.2.1.117), encoded by now:GBF35_11770.
Subsystem: Cyanoamino acid metabolism

- beta-D-Glucosyl-2-coumarinate + H2O <-> 2-Coumarinate + beta-D-Glucose in the cytosol. Beta-D-Glucosyl-2-Coumarinate Glucohydrolase (EC 3.2.1.21), encoded by now:GBF35_11770.
Subsystem: Phenylpropanoid biosynthesis

- Estrone 3-sulfate + H2O -> Estrone + Sulfate + H+ in the cytosol. Estrone 3-sulfate sulfohydrolase (EC 3.1.6.1, 3.1.6.2), encoded by vir:X953_15095.
Subsystem: Steroid hormone biosynthesis

- 1-4-Dihydroxy-2-naphthoate + Phytyl diphosphate -> Demethylphylloquinone + CO2 + PPi + 2 H+ in the cytosol. rxn04673 (EC 2.5.1.-), encoded by gva:HMPREF0424_0615.
- L-Tyrosine + 2-Oxoglutarate <-> p-hydroxyphenylpyruvate + L-Glutamate in the cytosol. Tyrosine Transaminase (EC 2.6.1.1, 2.6.1.5, 2.6.1.57), encoded by gva:HMPREF0424_0235 or gva:HMPREF0424_1220.
Subsystem: Ubiquinone and other terpenoid-quinone biosynthesis

- Glu-tRNA(Gln) + H2O + ATP + L-Glutamine <-> Gln-tRNA(Gln) + ADP + Phosphate + L-Glutamate + H+ in the cytosol. Glu-Trna(Gln):L-Glutamine Amido-Ligase(Adp-Forming) (EC 6.3.5.7), encoded by gvg:HMPREF0421_20063 or gvg:HMPREF0421_20065 or nac:AQV86_03005 or gvg:HMPREF0421_20064.
- Asn-tRNA(Asn) + ADP + Phosphate + L-Glutamate + 2 H+ <-> Asp-tRNA(Asn) + H2O + ATP + L-Glutamine in the cytosol. Asp-tRNA(Asn):L-glutamine amido-ligase (ADP-forming) (EC 6.3.5.6), encoded by gvg:HMPREF0421_20063 or gvg:HMPREF0421_20065 or nac:AQV86_03005 or gvg:HMPREF0421_20064.
Subsystem: Aminoacyl-tRNA biosynthesis

- imidazole acetol-phosphate + L-Glutamate <-> L-histidinol-phosphate + 2-Oxoglutarate in the cytosol. 5-Amino-2-oxopentanoate:2-oxoglutarate aminotransferase (EC 2.6.1.9), encoded by gva:HMPREF0424_0235.
Subsystem: Histidine metabolism

- R-S-Cysteinylglycine + H2O <-> R-S-Alanine + Glycine in the cytosol. Cytosol Aminopeptidase (EC 3.4.11.1, 3.4.11.2, 3.4.11.23), encoded by gvh:HMPREF9231_0348.
- Cys-Gly + H2O <-> Glycine + L-Cysteine in the cytosol. L-cysteinylglycine dipeptidase (EC 3.4.11.1, 3.4.11.2, 3.4.11.23), encoded by gvh:HMPREF9231_0348.
Subsystem: Glutathione metabolism

- cis-3-Chloro-2-propene-1-ol + NAD <-> cis-3-Chloroallyl aldehyde + NADH + H+ in the cytosol. cis-3-Chloro-2-propene-1-ol:NAD+ oxidoreductase (EC 1.1.1.1), encoded by gva:HMPREF0424_0254.
Subsystem: Chloroalkane and chloroalkene degradation

- (2-Naphthyl)methanol + NAD <-> 2-Naphthaldehyde + NADH + H+ in the cytosol. Alcohol:Nad+ Oxidoreductase (EC 1.1.1.1), encoded by gva:HMPREF0424_0254.
- 1-Naphthalenemethanol + NAD <-> 1-Naphthaldehyde + NADH + H+ in the cytosol. 1-Hydroxymethylnaphthalene:Nad+ Oxidoreductase (EC 1.1.1.1), encoded by gva:HMPREF0424_0254.
Subsystem: Naphthalene degradation

- 1-Alcohol + NAD <-> RCHO + NADH + H+ in the cytosol. primary_alcohol:NAD+ oxidoreductase (EC 1.1.1.1, 1.1.1.71), encoded by gva:HMPREF0424_0254.
- 2 Acetyl-CoA <-> CoA + Acetoacetyl-CoA in the cytosol. Acetyl-Coa C-Acyltransferase, Putative / 3-Ketoacyl-Coa Thiolase, Putative (EC 2.3.1.9), encoded by gva:HMPREF0424_0362.
Subsystem: Fatty Acid Degradation

- 3-oxoadipate-enol-lactone + H2O <-> 3-Oxoadipate + H+ in the cytosol. 4-Carboxymethylbut-3-en-4-olide enol-lactonohydrolase (EC 3.1.1.24), encoded by gau:GAU_3020.
Subsystem: Benzoate degradation

- (4S,7R)-4-Isopropenyl-7-methyl-2-oxo-oxepanone + H2O -> (3S)-6-Hydroxy-3-isopropenyl-heptanoate + H+ in the cytosol. 4-isopropenyl-7-methyloxepan-2-one lactonohydrolase (EC 3.1.1.83), encoded by lmoi:VV02_08280.
Subsystem: Limonene and pinene degradation

- 2-Oxepanone + H2O -> 6-Hydroxyhexanoate + H+ in the cytosol. epsilon-Caprolactone lactonohydrolase (EC 3.1.1.-, 3.1.1.17), encoded by lmoi:VV02_08280.
Subsystem: Caprolactam degradation

- Alkanesulfonate + O2 + FMNH2 <-> H2O + FMN + Sulfite + RCHO in the cytosol. alkanesulfonate, reduced-FMN:oxygen oxidoreductase (EC 1.14.14.5), encoded by pam:PANA_1376.
- 3-phosphoadenylylsulfate + trdrd <-> Adenosine 3-5-bisphosphate + H+ + Sulfite + trdox in the cytosol. Adenosine 3',5'-Bisphosphate,Sulfite:Oxidized-Thioredoxin Oxidoreductase (3'-Phosphoadenosine-5'-Phosphosulfate -Forming) (EC 1.8.4.8), no gene assigned.
Subsystem: Sulfur metabolism

- Chloroacetic acid + H2O <-> Cl- + H+ + Glycolate in the cytosol. Chloroacetic acid halidohydrolase (EC 3.8.1.2, 3.8.1.3), encoded by gva:HMPREF0424_0848.
Subsystem: Chlorocyclohexane and chlorobenzene degradation

- Acetyl-CoA + Butyryl-CoA <-> 3-Oxohexanoyl-CoA + CoA in the cytosol. Acetyl-Coa C-Acyltransferase, Putative / 3-Ketoacyl-Coa Thiolase, Putative (EC 2.3.1.16, 2.3.1.9), encoded by gva:HMPREF0424_0362.
Subsystem: Fatty acid elongation

- Cellotetraose + 3 H2O <-> 4 D-Glucose in the cytosol. rxn46555_c, no gene assigned.
Subsystem: cellulose degradation I (cellulosome)

- H2O + 2 H+ + Citrulline <-> CO2 + NH3 + Ornithine in the cytosol. L-Citrulline N5-carbamoyldihydrolase (EC 3.5.1.20), no gene assigned.
Subsystem: L-proline biosynthesis II (from arginine)

- 3 FADH2 + 4,4'-Diaponeurosporene -> Dehydrosqualene + 3 FAD in the cytosol. 4,4'-Diapophytoene:Fad Oxidoreductase (EC 1.3.8.o), no gene assigned.
- Dehydrosqualene -> 4,4'-Diaponeurosporene + 6 H+ in the cytosol. 4,4'-Diapophytoene:Fad Oxidoreductase (EC 1.3.8.2), no gene assigned.
Subsystem: Carotenoid biosynthesis

- UDP-N-acetyl-D-mannosamine + Undecaprenyl diphospho N-acetyl-glucosamine <-> N-Acetyl-beta-D-mannosaminyl-1,4-N-acetyl-D- glucosaminyldiphosphoundecaprenol + UDP in the cytosol. Udp-N-Acetyl-D-Mannosamine:N-Acetyl-Beta-D-Glucosaminyldiphosphoundecaprenol Beta-1,4-N-Acetylmannosaminyltransferase (EC 2.4.1.187), no gene assigned.
Subsystem: poly(ribitol phosphate) wall teichoic acid biosynthesis I (B. subtilis)

- 2 N5-formyl-N5-hydroxy-L-ornithine + L-Lysine + L-2,4-Diaminobutyrate + L-Glutamate + L-Arginine + 2 L-Serine + L-Tyrosine + 2 L-Threonine <-> ferribactin + 12 H2O in the cytosol. RXN-11126, no gene assigned.
- 11 ATP + L-Glutamate + L-Lysine + L-Arginine + 2 L-Serine + L-Tyrosine + 2 L-Threonine + L-2,4-Diaminobutyrate + 2 N5-formyl-N5-hydroxy-L-ornithine <-> H2O + 11 PPi + 11 AMP + 22 H+ + ferribactin in the cytosol. rxn42091_c, no gene assigned.
Subsystem: pyoverdine I biosynthesis

- Glycerol-3-phosphate + strcoa <-> CoA + 1-octadecanoyl-sn-glycerol 3-phosphate in the cytosol. Acyl-Coa:Sn-Glycerol-3-Phosphate 1-O-Acyltransferase (EC 2.3.1.15), no gene assigned.
Subsystem: superpathway of phospholipid biosynthesis I (bacteria)

- fructoselysine + ATP <-> Fructoselysine 6-phosphate + ADP + H+ in the cytosol. rxn11510 (EC 2.7.1.-, 2.7.1.218), no gene assigned.
Subsystem: fructoselysine and psicoselysine degradation

- NADH-P-OR-NOP + 2 Farnesyldiphosphate <-> NAD(P)+ + 2 PPi + H+ + Supraene in the cytosol. squalene synthase (EC 2.5.1.21), no gene assigned.
Subsystem: superpathway of ergosterol biosynthesis I

- 3 H2O + H2S + 6 Oxidized-ferredoxins <-> 6 H+ + Sulfite + 6 Reduced-ferredoxins in the cytosol. SULFITE-REDUCTASE-FERREDOXIN-RXN (EC 1.8.7.1), no gene assigned.
Subsystem: assimilatory sulfate reduction II

- O2 + 3 H+ + Anthranilate + NADH-P-OR-NOP <-> Catechol + CO2 + NH3 + NAD(P)+ in the cytosol. Anthranilate Hydroxylase (EC 1.14.12.1), no gene assigned.
Subsystem: indole-3-acetate degradation

- (2S)-2,3-bis{[(3R,7R,11R)-3,7,11,15-tetramethylhexadecyl]oxy}propyl phosphate + 8 NAD(P)+ <-> 2,3-Bis-O-(geranylgeranyl)glycerol 1-phosphate + 8 H+ + 8 NADH-P-OR-NOP in the cytosol. rxn46348_c (EC 1.3.1.101), no gene assigned.
- 16 Oxidized-ferredoxins + (2S)-2,3-bis{[(3R,7R,11R)-3,7,11,15-tetramethylhexadecyl]oxy}propyl phosphate <-> 16 H+ + 2,3-Bis-O-(geranylgeranyl)glycerol 1-phosphate + 16 Reduced-ferredoxins in the cytosol. rxn45744_c, no gene assigned.
Subsystem: archaetidylserine and archaetidylethanolamine biosynthesis

- 3 H+ + H2S + L-Aspartate4-semialdehyde + 2 Reduced-ferredoxins <-> H2O + Homocysteine + 2 Oxidized-ferredoxins in the cytosol. rxn41427_c (EC 2.8.1.m), no gene assigned.
Subsystem: L-methionine biosynthesis IV (archaea)

- Pyruvate + Hypotaurine <-> 2-sulfinoacetaldehyde + L-Alanine in the cytosol. rxn42436_c (EC 2.6.1.77), no gene assigned.
- 2-sulfinoacetaldehyde + H2O <-> Acetaldehyde + Sulfite in the cytosol. rxn44232_c, no gene assigned.
Subsystem: hypotaurine degradation

- O2 [extracellular] + 4 H+ [extracellular] + 2 Ubiquinol-8 [extracellular] -> 2 H2O [cytosol] + 4 H+ [cytosol] + 2 Ubiquinone-8 [cytosol]. Ubiquinol Oxidase (EC 1.10.3.-), no gene assigned.
Subsystem: pyruvate to cytochrome bo oxidase electron transfer

- 6 Reduced-flavodoxins + H2O + ATP + 7 H+ + N2 <-> 6 Oxidized-flavodoxins + ADP + Phosphate + 2 NH3 in the cytosol. Reduced Flavodoxin:Dinitrogen Oxidoreductase (Atp-Hydrolysing) (EC 1.19.6.1), no gene assigned.
Subsystem: nitrogen fixation II (flavodoxin)

- D-Glucose [extracellular] + H+ [extracellular] <-> D-Glucose [cytosol] + H+ [cytosol]. D-glucose transport in via proton symport, no gene assigned.
Subsystem: 1,3-propanediol biosynthesis (engineered)

- 16 H2O + 16 ATP + N2 + 8 Reduced-ferredoxins <-> 16 ADP + 16 Phosphate + 2 NH3 + 6 H+ + H2 + 8 Oxidized-ferredoxins in the cytosol. NITROGENASE-RXN (EC 1.18.6.1), no gene assigned.
Subsystem: nitrogen fixation I (ferredoxin)

- 2 NO <-> O2 + N2 in the cytosol. R09996, no gene assigned.
Subsystem: nitrite-dependent anaerobic methane oxidation

- NAD + 2 H2 + 2 Oxidized-ferredoxins <-> NADH + 3 H+ + 2 Reduced-ferredoxins in the cytosol. bifurcating [FeFe] hydrogenase (EC 1.12.1.4), no gene assigned.
Subsystem: hydrogen production I